reconC (gabrielatof/MCF7-Fn-MetabolicModel): Miscellaneous
Organism: Homo sapiens
11 reactions and 14 genes.

- H2O + CO2 <-> H+ + hydrogencarbonate in the cytoplasm. carboxylic acid dissociation (EC 4.2.1.1), encoded by CA1 or CA12 or CA14 or CA2 or CA3 or CA4 or CA6 or CA7 or CA9 or CA13. PMID 11101628, 11172051, 11676494, 14600151, 7574487.
- H2O + CO2 <-> H+ + hydrogencarbonate in the mitochondrion. carboxylic acid dissociation (EC 4.2.1.1), encoded by CA5A or CA5B. PMID 10677517.
- H2O + diphosphate(3-) -> H+ + 2 phosphate in the nucleus. inorganic diphosphatase, nuclear (EC 3.6.1.1), no gene assigned.
- H2O + beta-casomorphin <-> L-isoleucine + beta-casomorphin (1-6) in the cytoplasm. RE0936, encoded by ACE2. PMID 10969042, 11815627.
- H2O + neocasomorphin <-> L-isoleucine + neocasomorphin (1-5) in the cytoplasm. RE0937, encoded by ACE2. PMID 10969042, 11815627.
- H2O + beta-casomorphin <-> L-isoleucine + beta-casomorphin (1-6) in the extracellular space. RE0936, encoded by ACE2. PMID 10969042, 11815627.
- H2O + neocasomorphin <-> L-isoleucine + neocasomorphin (1-5) in the extracellular space. RE0937, encoded by ACE2. PMID 10969042, 11815627.
- H2O + apelin-13 <-> L-phenylalanine + apelin (1-12) in the cytoplasm. RE0938, encoded by ACE2. PMID 10969042, 11384769, 11815627.
- H2O + apelin-13 <-> L-phenylalanine + apelin (1-12) in the extracellular space. RE0938, encoded by ACE2. PMID 10969042, 11384769, 11815627.
- H2O + N-acetyl-seryl-aspartyl-lysyl-proline <-> N-acetyl-seryl-aspartate + lysyl-proline in the cytoplasm. RE2445 (EC 3.4.15.1), encoded by ACE2 or ACE. PMID 11244003.
- H2O + N-acetyl-seryl-aspartyl-lysyl-proline <-> N-acetyl-seryl-aspartate + lysyl-proline in the extracellular space. RE2445 (EC 3.4.15.1), encoded by ACE2 or ACE. PMID 11244003.

Genes: CA1, CA12, CA14, CA2, CA3, CA4, CA6, CA7, CA9, CA13, CA5A, CA5B, ACE2, ACE